Retinol metabolism in Mycobacterium canettii CIPT 140060008
Subsystem of Path2Models BMID000000142460, a genome-scale metabolic model of Mycobacterium canettii CIPT 140060008. It holds 2 reactions and 3 genes.
The model assigns no subsystems; reactions are grouped by the KEGG pathway of their KEGG reaction, so a group may be only a fragment of its pathway. Arrows are two-way because the pipeline did not curate directions.

1. retinol:NAD+ oxidoreductase, EC 1.1.1.1, 1.1.1.105
   H(+) + NADH(2-) + retinal ⇌ all-trans-retinol + NAD(+)  (intracellular)
   Genes: BN44_10831 or BN44_40124 or BN44_60602

2. retinol: NADP+ oxidoreductase, EC 1.1.1.-, 1.1.1.105, 1.1.1.300
   H(+) + retinal + NADPH ⇌ all-trans-retinol + NADP(+)  (intracellular)
   Genes: BN44_10831 or BN44_40124 or BN44_60602

Genes: BN44_10831, BN44_40124, BN44_60602